fatty acid biosynthesis initiation I in an organism or community that the file does not name
Subsystem of bin_018 (David-Lee86/min-com-choc), a genome-scale metabolic model of an organism or community that the file does not name. It holds 3 reactions and 7 genes.

1. RXN0-5055
   acetyl-CoA + a [carboxyl-carrier protein dimer]-N6-carboxybiotinyl-L-lysine → malonyl-CoA + a [biotin carboxyl-carrier-protein dimer]-N6-biotinyl-L-lysine  (cytosol)
   Genes: (bin_018_contig120_10722_10868_-) or (bin_018_contig120_9886_10047_-) or (bin_018_contig183_11404_12273_+) or (bin_018_contig120_10189_10434_-)

2. malonyl-ACP:[acyl-carrier-protein] transferase
   malonyl-CoA + a soluble [acyl-carrier protein] → CoA + a malonyl-[acp]  (cytosol)
   Genes: (bin_018_contig196_8450_8944_-) or (bin_018_contig196_8973_9269_-)

3. beta-ketoacyl-ACP synthase (2)
   acetyl-CoA + a malonyl-[acp] + H+ → an acetoacetyl-[acp] + CoA + CO2  (cytosol)
   Genes: bin_018_contig153_4967_5935_-

Genes: bin_018_contig120_10722_10868_-, bin_018_contig120_9886_10047_-, bin_018_contig183_11404_12273_+, bin_018_contig120_10189_10434_-, bin_018_contig196_8450_8944_-, bin_018_contig196_8973_9269_-, bin_018_contig153_4967_5935_-